One subsystem of Leaf371 (apachecolab/GEM-Generation-Pipeline), a genome-scale metabolic model of an organism or community that the file does not name: 223 reactions and 216 genes (part 1 of 2).

- 4-Hydroxybenzoate [extracellular space] ⇌ 4-Hydroxybenzoate [periplasm]. 4-Hydroxybenzoate transport (extracellular), encoded by WP_062595410.1 or WP_062595801.1.
- 4-Aminobutanoate [extracellular space] + H+ [extracellular space] → 4-Aminobutanoate [cytosol] + H+ [cytosol]. 4 aminobutyrate reversible transport in via proton symport, encoded by WP_062592407.1.
- 4-Aminobutanoate [extracellular space] ⇌ 4-Aminobutanoate [periplasm]. 4-aminobutyrate transport via diffusion (extracellular to periplasm), no gene assigned.
- Acetoacetate [extracellular space] + H+ [extracellular space] → Acetoacetate [cytosol] + H+ [cytosol]. Acetoacetate transport via proton symport, encoded by WP_062594801.1.
- Acetaldehyde [extracellular space] ⇌ Acetaldehyde [cytosol]. Acetaldehyde reversible transport, spontaneous (no gene).
- Acetaldehyde [periplasm] ⇌ Acetaldehyde [cytosol]. Acetaldehyde reversible transport (periplasm), spontaneous (no gene).
- N-Acetyl-D-glucosamine [extracellular space] + Phosphoenolpyruvate [cytosol] → N-Acetyl-D-glucosamine 6-phosphate [cytosol] + Pyruvate [cytosol]. N-Acetyl-D-glucosamine transport via PEP:Pyr PTS, encoded by WP_062595640.1 or (WP_062593503.1 and WP_062595640.1).
- D-Galactose [extracellular space] + Phosphoenolpyruvate [cytosol] ⇌ D-Galactose 6-phosphate [cytosol] + Pyruvate [cytosol]. Galactose transport via PTS, encoded by WP_062595640.1.
- Lactose [extracellular space] + Phosphoenolpyruvate [cytosol] ⇌ Lactose-6-phosphate [cytosol] + Pyruvate [cytosol]. Lactose transport via PEP:Pyr PTS, no gene assigned.
- N-Acetylneuraminate [extracellular space] + H+ [extracellular space] → N-Acetylneuraminate [cytosol] + H+ [cytosol]. N-acetylneuraminate proton symport, encoded by WP_062597119.1.
- Acetate [extracellular space] + H+ [extracellular space] → Acetate [cytosol] + H+ [cytosol]. Acetate reversible transport via proton symport, encoded by WP_062594801.1.
- ATP + H+ + Pantetheine 4'-phosphate → Dephospho-CoA + Diphosphate in the cytosol. ATP:pantetheine-4'-phosphate adenylyltransferase (EC 2.7.7.3), encoded by WP_062593208.1.
- Arbutin [extracellular space] + Phosphoenolpyruvate [cytosol] → Arbutin 6-phosphate [cytosol] + Pyruvate [cytosol]. Arbutin transport via PEPPyr PTS, encoded by WP_062595640.1 or (WP_062593503.1 and WP_062595640.1).
- L-Arabinose [extracellular space] + H+ [extracellular space] → L-Arabinose [cytosol] + H+ [cytosol]. L-arabinose transport via proton symport, encoded by WP_062597119.1.
- L-Arginine [extracellular space] + H+ [extracellular space] → L-Arginine [cytosol] + H+ [cytosol]. L arganine reversible transport via proton symport, encoded by WP_082477130.1.
- Arsenate [extracellular space] ⇌ Arsenate [periplasm]. Arsenate transporter (extracellular to periplasm), encoded by WP_062595410.1 or WP_062595801.1.
- L-Aspartate [periplasm] ⇌ L-Aspartate [cytosol]. L-aspartate uptake via facillitated diffusion, no gene assigned.
- ADP [cytosol] + 4 H+ [periplasm] + Phosphate [cytosol] ⇌ ATP [cytosol] + H_2O [cytosol] + 3 H+ [cytosol]. ATP synthase (four protons for one ATP) (periplasm) (EC 3.6.3.14), encoded by WP_062596306.1 or (WP_062596306.1 and WP_092990171.1).
- S-Adenosyl-L-homocysteine + H_2O ⇌ Adenosine + L-Homocysteine in the cytosol. Adenosylhomocysteinase (EC 3.3.1.1), encoded by WP_062593502.1.
- Gly pro L C7H12N2O3 + H_2O → Glycine + H+ + L-Proline in the cytosol. Aminopeptidase, encoded by WP_062591842.1.
- L-Arabinose [extracellular space] + ATP [cytosol] + H_2O [cytosol] → ADP [cytosol] + L-Arabinose [cytosol] + H+ [cytosol] + Phosphate [cytosol]. L-arabinose transport via ABC system (EC 3.6.3.17), encoded by WP_062596209.1 or (WP_062594086.1 and WP_062596208.1 and WP_062596229.1).
- L-Arginine [extracellular space] + ATP [cytosol] + H_2O [cytosol] → ADP [cytosol] + L-Arginine [cytosol] + H+ [cytosol] + Phosphate [cytosol]. L-arginine transport via ABC system (EC 3.6.3.21), encoded by WP_062591780.1 or WP_082477341.1 or WP_200943903.1.
- L-Arginine [periplasm] + ATP [cytosol] + H_2O [cytosol] → ADP [cytosol] + L-Arginine [cytosol] + H+ [cytosol] + Phosphate [cytosol]. L-arginine transport via ABC system (periplasm) (EC 3.6.3.21), encoded by WP_062596851.1 or WP_062596853.1 or WP_062597002.1 or WP_082477341.1 or WP_156468148.1 or (WP_062595712.1 and WP_062597057.1) or (WP_062596851.1 and WP_062597057.1) or (WP_062596851.1 and WP_062596852.1 and WP_062596853.1) or (WP_062592818.1 and WP_062592820.1 and WP_062592822.1 and WP_062592824.1).
- L-Asparagine [extracellular space] + ATP [cytosol] + H_2O [cytosol] → ADP [cytosol] + L-Asparagine [cytosol] + H+ [cytosol] + Phosphate [cytosol]. L-asparagine transport via ABC system, encoded by WP_062591780.1 or WP_082477341.1 or WP_200943903.1.
- L-Aspartate [extracellular space] + ATP [cytosol] + H_2O [cytosol] → ADP [cytosol] + L-Aspartate [cytosol] + H+ [cytosol] + Phosphate [cytosol]. L-aspartate transport via ABC system (EC 3.6.3.21), encoded by WP_062591780.1 or WP_082477341.1 or WP_200943903.1 or (WP_082477341.1 and WP_200943903.1).
- L-Aspartate [periplasm] + ATP [cytosol] + H_2O [cytosol] → ADP [cytosol] + L-Aspartate [cytosol] + H+ [cytosol] + Phosphate [cytosol]. L-aspartate transport via ABC system (periplasm) (EC 3.6.3.21), encoded by WP_200943903.1 or (WP_062592818.1 and WP_062592820.1 and WP_062592822.1 and WP_062592824.1).
- ATP [cytosol] + Biotin [extracellular space] + H_2O [cytosol] → ADP [cytosol] + Biotin [cytosol] + H+ [cytosol] + Phosphate [cytosol]. Biotin ABC transporter, encoded by WP_062594611.1 and WP_062594920.1.
- Biotin [cytosol] ⇌ Biotin [extracellular space]. Release of biotin across the basolatral membrane, no gene assigned.
- ATP [cytosol] + Calcium [extracellular space] + H_2O [cytosol] → ADP [cytosol] + Calcium [cytosol] + H+ [cytosol] + Phosphate [cytosol]. Calcium transport via ABC system (EC 3.6.3.8), no gene assigned.
- ATP [cytosol] + Chsterol c [extracellular space] + H_2O [cytosol] → ADP [cytosol] + Chsterol c [cytosol] + H+ [cytosol] + Phosphate [cytosol]. MNXR1163, encoded by WP_062592906.1.
- ATP [cytosol] + Cobalt [extracellular space] + H_2O [cytosol] → ADP [cytosol] + Cobalt [cytosol] + H+ [cytosol] + Phosphate [cytosol]. Cobalt transport via ABC system, encoded by WP_062592426.1 or WP_062594920.1.
- ATP [cytosol] + Copper [periplasm] + H_2O [cytosol] → ADP [cytosol] + Copper [cytosol] + H+ [cytosol] + Phosphate [cytosol]. Copper transport via ABC system (periplasm) (EC 3.6.3.4), no gene assigned.
- ATP [cytosol] + Copper [cytosol] + H_2O [cytosol] → ADP [cytosol] + Copper [extracellular space] + H+ [cytosol] + Phosphate [cytosol]. Copper export via ATPase (EC 3.6.3.4), encoded by WP_062591719.1 or WP_062591737.1.
- ATP [cytosol] + L-Cysteine [extracellular space] + H_2O [cytosol] → ADP [cytosol] + L-Cysteine [cytosol] + H+ [cytosol] + Phosphate [cytosol]. L-cysteine transport via ABC system (EC 3.6.3.21), encoded by WP_062591780.1 or WP_082477341.1 or WP_200943903.1 or (WP_062591780.1 and WP_062591784.1 and WP_062595710.1).
- ATP [cytosol] + L-Cysteine [cytosol] + H_2O [cytosol] → ADP [cytosol] + L-Cysteine [periplasm] + H+ [cytosol] + Phosphate [cytosol]. L-cysteine export via ABC system (cytoplasm to periplasm) (EC 3.6.3.21), encoded by WP_062591896.1.
- ATP [cytosol] + L-Cysteine [periplasm] + H_2O [cytosol] → ADP [cytosol] + L-Cysteine [cytosol] + H+ [cytosol] + Phosphate [cytosol]. L-cysteine uptake via ABC system (periplasm) (EC 3.6.3.21), encoded by (WP_062591780.1 and WP_062591782.1 and WP_062596366.1) or (WP_062591782.1 and WP_062596853.1 and WP_200943903.1).
- L-Cysteine [cytosol] → L-Cysteine [periplasm]. L-cysteine export via facilitated transport, encoded by WP_062592432.1 or WP_062593837.1.
- ATP [cytosol] + Cobalt [periplasm] + H_2O [cytosol] → ADP [cytosol] + Cobalt [cytosol] + H+ [cytosol] + Phosphate [cytosol]. Cobalt II transport via ABC system periplasm I, encoded by WP_062594612.1.
- D Arabinose [periplasm] + ATP [cytosol] + H_2O [cytosol] → ADP [cytosol] + D Arabinose [cytosol] + H+ [cytosol] + Phosphate [cytosol]. D-arabinose transport via ABC system (periplasm), encoded by WP_062595524.1 and WP_062596187.1.
- Ala L asp L [extracellular space] + ATP [cytosol] + H_2O [cytosol] → ADP [cytosol] + Ala L asp L [cytosol] + H+ [cytosol] + Phosphate [cytosol]. Dipeptide transport via ABC system  ala asp, encoded by WP_062595539.1 and WP_082477236.1.
- ATP [cytosol] + Gly glu L [extracellular space] + H_2O [cytosol] → ADP [cytosol] + Gly glu L [cytosol] + H+ [cytosol] + Phosphate [cytosol]. Dipeptide transport via ABC system  gly glu, encoded by WP_062595539.1 and WP_082477236.1.
- ATP [cytosol] + H_2O [cytosol] + Met L ala L C8H16N2O3S [extracellular space] → ADP [cytosol] + H+ [cytosol] + Met L ala L C8H16N2O3S [cytosol] + Phosphate [cytosol]. Dipeptide transport via ABC system  met ala, encoded by WP_062595539.1 and WP_082477236.1.
- ATP [cytosol] + Gly pro L C7H12N2O3 [extracellular space] + H_2O [cytosol] → ADP [cytosol] + Gly pro L C7H12N2O3 [cytosol] + H+ [cytosol] + Phosphate [cytosol]. Dipeptide transport via ABC system  gly pro L, encoded by WP_062595539.1 and WP_082477236.1.
- Ala L glu L [extracellular space] + ATP [cytosol] + H_2O [cytosol] → ADP [cytosol] + Ala L glu L [cytosol] + H+ [cytosol] + Phosphate [cytosol]. Dipeptide transport via ABC system  ala glu, encoded by WP_062595539.1 and WP_082477236.1.
- ATP [cytosol] + Gly asn L [extracellular space] + H_2O [cytosol] → ADP [cytosol] + Gly asn L [cytosol] + H+ [cytosol] + Phosphate [cytosol]. Dipeptide transport via ABC system  gly asn, encoded by WP_062595539.1 and WP_082477236.1.
- ATP [cytosol] + Deoxyribose [extracellular space] + H_2O [cytosol] → ADP [cytosol] + Deoxyribose [cytosol] + H+ [cytosol] + Phosphate [cytosol]. Deoxyribose transport via ABC system, encoded by WP_062596186.1 and WP_062596898.1 and WP_062597161.1.
- ATP [cytosol] + Iron (II) [extracellular space] + H_2O [cytosol] → ADP [cytosol] + Iron (II) [cytosol] + H+ [cytosol] + Phosphate [cytosol]. Iron (II) transport via ABC system, encoded by WP_062592140.1 or WP_062594953.1.
- ATP [cytosol] + Iron (III) [extracellular space] + H_2O [cytosol] → ADP [cytosol] + Iron (III) [cytosol] + H+ [cytosol] + Phosphate [cytosol]. Iron (III) transport via ABC system (EC 3.6.3.30), encoded by WP_062592398.1 or WP_062596917.1.
- ATP [cytosol] + 2 Citrate [extracellular space] + Iron (III) [extracellular space] + H_2O [cytosol] → ADP [cytosol] + 2 Citrate [cytosol] + Iron (III) [cytosol] + H+ [cytosol] + Phosphate [cytosol]. Iron  III  dicitrate transport via ABC system, encoded by WP_062594432.1 or WP_062596096.1 or WP_062596917.1 or (WP_062594431.1 and WP_062594432.1) or (WP_062594431.1 and WP_062596917.1).
- ATP [cytosol] + D-Galactose [extracellular space] + H_2O [cytosol] → ADP [cytosol] + D-Galactose [cytosol] + H+ [cytosol] + Phosphate [cytosol]. D-galactose transport via ABC system (EC 3.6.3.17), encoded by WP_062596899.1 or (WP_062593834.1 and WP_062596152.1).
- ATP [cytosol] + D-Glucose [extracellular space] + H_2O [cytosol] → ADP [cytosol] + D-Glucose [cytosol] + H+ [cytosol] + Phosphate [cytosol]. D-glucose transport via ABC system (EC 3.6.3.17), encoded by WP_062597119.1 or (WP_062593834.1 and WP_062596152.1) or (WP_062593830.1 and WP_062596229.1 and WP_062596999.1 and WP_062597000.1) or (WP_062594084.1 and WP_062596182.1 and WP_062597021.1 and WP_082477323.1).
- ATP [cytosol] + L-Glutamine [extracellular space] + H_2O [cytosol] → ADP [cytosol] + L-Glutamine [cytosol] + H+ [cytosol] + Phosphate [cytosol]. L-glutamine transport via ABC system (EC 3.6.3.21), encoded by WP_062591780.1 or WP_062595674.1 or WP_082477341.1 or WP_200943903.1 or (WP_062591780.1 and WP_062591782.1 and WP_062591784.1).
- ATP [cytosol] + L-Glutamine [periplasm] + H_2O [cytosol] → ADP [cytosol] + L-Glutamine [cytosol] + H+ [cytosol] + Phosphate [cytosol]. L-glutamine transport via ABC system (periplasm) (EC 3.6.3.21), encoded by WP_082477341.1 or (WP_062594447.1 and WP_062594448.1 and WP_062594449.1).
- ATP [cytosol] + L-Glutamate [extracellular space] + H_2O [cytosol] → ADP [cytosol] + L-Glutamate [cytosol] + H+ [cytosol] + Phosphate [cytosol]. L-glutamate transport via ABC system (EC 3.6.3.21), encoded by WP_062591780.1 or WP_082477341.1 or WP_200943903.1 or (WP_082477341.1 and WP_200943903.1).
- ATP [cytosol] + L-Glutamate [periplasm] + H_2O [cytosol] → ADP [cytosol] + L-Glutamate [cytosol] + H+ [cytosol] + Phosphate [cytosol]. L-glutamate transport via ABC system (periplasm) (EC 3.6.3.21), encoded by WP_200943903.1 or (WP_062592818.1 and WP_062592820.1 and WP_062592822.1 and WP_062592824.1).
- ATP [cytosol] + Glycine betaine [extracellular space] + H_2O [cytosol] → ADP [cytosol] + Glycine betaine [cytosol] + H+ [cytosol] + Phosphate [cytosol]. Glycine betaine transport via ABC system, encoded by WP_062594747.1 and WP_200943877.1.
- ATP [cytosol] + Glycerol 3-phosphate [extracellular space] + H_2O [cytosol] → ADP [cytosol] + Glycerol 3-phosphate [cytosol] + H+ [cytosol] + Phosphate [cytosol]. Sn-Glycerol 3-phosphate transport via ABC system (EC 3.6.3.20), encoded by (WP_062591675.1 and WP_062593920.1) or (WP_062594084.1 and WP_062597021.1 and WP_062597040.1).
- Glycylglycine + H_2O → 2 Glycine in the cytosol. Hydrolysis of glycylycine for uptake, encoded by WP_062594733.1 or WP_062594851.1.
- H_2O [extracellular space] ⇌ H_2O [cytosol]. H2O transport via diffusion, spontaneous (no gene).
- H_2O [periplasm] ⇌ H_2O [cytosol]. H2O transport via diffusion (periplasm), spontaneous (no gene).
- ATP [cytosol] + H_2O [cytosol] + Protoheme [extracellular space] → ADP [cytosol] + H+ [cytosol] + Protoheme [cytosol] + Phosphate [cytosol]. Heme transport via ABC system (EC 3.6.3.41), encoded by WP_062596335.1.
- Protoheme [extracellular space] ⇌ Protoheme [cytosol]. Heme transport, no gene assigned.
- ATP [cytosol] + H_2O [cytosol] + Hexanesulfonate [extracellular space] → ADP [cytosol] + H+ [cytosol] + Hexanesulfonate [cytosol] + Phosphate [cytosol]. Hexanesulfonate transport via ABC system, encoded by WP_082477001.1 and WP_082477437.1.
- ATP [cytosol] + H_2O [cytosol] + Mercury charged 2 [cytosol] → ADP [cytosol] + H+ [cytosol] + Mercury charged 2 [periplasm] + Phosphate [cytosol]. Mercury (Hg+2) ABC transporter (periplasm), encoded by WP_062595583.1.
- ATP [cytosol] + H_2O [cytosol] + L-Histidine [extracellular space] → ADP [cytosol] + H+ [cytosol] + L-Histidine [cytosol] + Phosphate [cytosol]. L-histidine transport via ABC system (EC 3.6.3.21), encoded by WP_062591780.1 or WP_062596851.1 or WP_062596853.1 or WP_082477341.1 or WP_200943903.1.
- ATP [cytosol] + H_2O [cytosol] + L-Histidine [periplasm] → ADP [cytosol] + H+ [cytosol] + L-Histidine [cytosol] + Phosphate [cytosol]. L-histidine transport via ABC system (periplasm) (EC 3.6.3.21), encoded by WP_062596851.1 or (WP_062595712.1 and WP_062597057.1) or (WP_062596851.1 and WP_062597057.1) or (WP_062592818.1 and WP_062592820.1 and WP_062592822.1 and WP_062592824.1) or (WP_062596071.1 and WP_062596072.1 and WP_062596073.1 and WP_062596965.1 and WP_082477328.1).
- ATP [cytosol] + H_2O [cytosol] + Potassium [periplasm] → ADP [cytosol] + H+ [periplasm] + Potassium [cytosol] + Phosphate [cytosol]. H+/K+ gastric/non-gastric P-ATPase and ABC ATPase (periplasm) (EC 3.6.3.10, 3.6.3.12), encoded by WP_062596891.1.
- H+ [periplasm] + Potassium [cytosol] → H+ [cytosol] + Potassium [periplasm]. Potassium transport out via proton antiport (periplasm), encoded by WP_062591711.1 or WP_062592998.1 or WP_062594558.1 or WP_082477241.1 or (WP_062595924.1 and WP_062595925.1 and WP_062595926.1 and WP_062595927.1 and WP_062595928.1 and WP_082477288.1).
- Cadmium [cytosol] + H+ [periplasm] + Potassium [periplasm] → Cadmium [periplasm] + H+ [cytosol] + Potassium [cytosol]. Cadmium (Cd+2) transport out via proton antiport (periplasm), encoded by WP_082476815.1 and WP_082477393.1.
- ATP [cytosol] + H_2O [cytosol] + Potassium [periplasm] → ADP [cytosol] + H+ [cytosol] + Potassium [cytosol] + Phosphate [cytosol]. Potassium ABC transporter (periplasm) (EC 3.6.3.10, 3.6.3.12), encoded by WP_062596892.1 or (WP_062596890.1 and WP_062596891.1) or (WP_062596892.1 and WP_200943909.1).
- H+ [periplasm] + Potassium [periplasm] + Zinc [cytosol] → H+ [cytosol] + Potassium [cytosol] + Zinc [periplasm]. Zinc transport out via antiport (periplasm), encoded by WP_082476815.1 and WP_082477393.1.
- ATP [cytosol] + H_2O [cytosol] + L-Isoleucine [extracellular space] → ADP [cytosol] + H+ [cytosol] + L-Isoleucine [cytosol] + Phosphate [cytosol]. L-isoleucine transport via ABC system, encoded by WP_062591780.1 or WP_082477341.1 or WP_200943903.1 or (WP_062591935.1 and WP_062591936.1 and WP_062596844.1).
- ATP [cytosol] + H_2O [cytosol] + Potassium [extracellular space] → ADP [cytosol] + H+ [cytosol] + Potassium [cytosol] + Phosphate [cytosol]. Potassium ABC transporter (EC 3.6.3.10, 3.6.3.12), encoded by WP_062596892.1 or WP_200943909.1.
- L-alanine-L-glutamate + H_2O → L-Alanine + L-Glutamate in the cytosol. L-alanyl-gamma-L-glutamate peptidase (EC 3.4.13.18), encoded by WP_062594733.1 or WP_062594851.1.
- ATP [cytosol] + H_2O [cytosol] + Lactose [extracellular space] → ADP [cytosol] + H+ [cytosol] + Lactose [cytosol] + Phosphate [cytosol]. Lactose transport via ABC system (import), encoded by WP_062597119.1 or (WP_062596182.1 and WP_062597021.1).
- L-Cysteate [extracellular space] + ATP [cytosol] + H_2O [cytosol] → L-Cysteate [cytosol] + ADP [cytosol] + H+ [cytosol] + Phosphate [cytosol]. Cysteate transport via ABC system, encoded by WP_082477001.1 and WP_082477437.1.
- L-Cysteate [periplasm] + ATP [cytosol] + H_2O [cytosol] → L-Cysteate [cytosol] + ADP [cytosol] + H+ [cytosol] + Phosphate [cytosol]. L-cysteate transport via ABC system (periplasm), encoded by WP_082477437.1.
- H_2O + Leucylleucine ⇌ 2 L-Leucine in the cytosol. Hydrolysis of Leucylleucine in the small intestine for cellular uptake (EC 3.4.13), encoded by WP_062594733.1 or WP_062594851.1.
- ATP [cytosol] + H_2O [cytosol] + L-Leucine [extracellular space] → ADP [cytosol] + H+ [cytosol] + L-Leucine [cytosol] + Phosphate [cytosol]. L-leucine transport via ABC system, encoded by WP_062591780.1 or WP_082477341.1 or WP_200943903.1 or (WP_062591935.1 and WP_062591936.1 and WP_062596844.1).
- ATP [cytosol] + H_2O [cytosol] + L-Lysine [extracellular space] → ADP [cytosol] + H+ [cytosol] + L-Lysine [cytosol] + Phosphate [cytosol]. L-lysine transport via ABC system (EC 3.6.3.21), encoded by WP_062591780.1 or WP_082477341.1 or WP_200943903.1.
- H+ [periplasm] + L-Lysine [cytosol] → H+ [cytosol] + L-Lysine [periplasm]. L-lysine transport out via proton antiport (cytoplasm to periplasm), encoded by WP_062596346.1.
- ATP [cytosol] + H_2O [cytosol] + L-Lysine [periplasm] → ADP [cytosol] + H+ [cytosol] + L-Lysine [cytosol] + Phosphate [cytosol]. L-lysine transport via ABC system (periplasm) (EC 3.6.3.21), encoded by WP_062596851.1 or WP_082477341.1 or (WP_062595712.1 and WP_062597057.1) or (WP_062596851.1 and WP_062597057.1) or (WP_062596851.1 and WP_062596852.1 and WP_062596853.1) or (WP_062596494.1 and WP_062596495.1 and WP_082477361.1 and WP_200943903.1) or (WP_062596851.1 and WP_062596852.1 and WP_062597002.1 and WP_062597057.1).
- H+ [extracellular space] + L-Lysine [cytosol] → H+ [cytosol] + L-Lysine [extracellular space]. L lysine transport out via proton antiport reversible, encoded by WP_062596346.1 or WP_156468110.1.
- ATP [cytosol] + H_2O [cytosol] + Maltohexaose [extracellular space] → ADP [cytosol] + H+ [cytosol] + Maltohexaose [cytosol] + Phosphate [cytosol]. Maltohexaose transport via ABC system, encoded by WP_062591671.1 and WP_062594088.1 and WP_162242446.1.
- ATP [cytosol] + H_2O [cytosol] + Maltohexaose [periplasm] → ADP [cytosol] + H+ [cytosol] + Maltohexaose [cytosol] + Phosphate [cytosol]. Maltohexaose transport via ABC system (periplasm), encoded by (WP_062595069.1 and WP_062596998.1) or (WP_062596206.1 and WP_062596998.1).
- ATP [cytosol] + H_2O [cytosol] + Maltotriose [extracellular space] → ADP [cytosol] + H+ [cytosol] + Maltotriose [cytosol] + Phosphate [cytosol]. Maltotriose transport via ABC system (EC 3.6.3), encoded by WP_062596152.1 or (WP_062593834.1 and WP_062596152.1) or (WP_062591671.1 and WP_062594088.1 and WP_162242446.1).
- ATP [cytosol] + H_2O [cytosol] + Maltose [extracellular space] → ADP [cytosol] + H+ [cytosol] + Maltose [cytosol] + Phosphate [cytosol]. Maltose transport via ABC system (EC 3.6.3.19), encoded by WP_062594088.1 or WP_062596152.1 or WP_062597119.1 or (WP_062591671.1 and WP_162242446.1) or (WP_062591671.1 and WP_200943910.1) or (WP_062593834.1 and WP_062596152.1) or (WP_062596153.1 and WP_062597119.1) or (WP_062591671.1 and WP_062596153.1 and WP_062596229.1) or (WP_062593830.1 and WP_062596229.1 and WP_062596999.1 and WP_062597000.1) or (WP_062594084.1 and WP_062596182.1 and WP_062597021.1 and WP_082477323.1).
- ATP [cytosol] + H_2O [cytosol] + Melibiose [extracellular space] → ADP [cytosol] + H+ [cytosol] + Melibiose [cytosol] + Phosphate [cytosol]. Melibiose transport via ABC system (import), encoded by WP_062593834.1 and WP_062596152.1.
- ATP [cytosol] + H_2O [cytosol] + D-Methionine [extracellular space] → ADP [cytosol] + H+ [cytosol] + D-Methionine [cytosol] + Phosphate [cytosol]. D-methionine transport via ABC system, encoded by WP_062591780.1 or WP_062592400.1 or WP_062595674.1.
- ATP [cytosol] + H_2O [cytosol] + L methionine R oxide [extracellular space] → ADP [cytosol] + H+ [cytosol] + L methionine R oxide [cytosol] + Phosphate [cytosol]. L methionine R oxide transport via ABC system, encoded by WP_062591780.1 or WP_062592400.1.
- ATP [cytosol] + H_2O [cytosol] + L-Methionine [extracellular space] → ADP [cytosol] + H+ [cytosol] + L-Methionine [cytosol] + Phosphate [cytosol]. L-methionine transport via ABC system, encoded by WP_062591723.1 or WP_062591780.1 or WP_062592400.1 or WP_082477341.1 or WP_200943903.1.
- ATP [cytosol] + H_2O [cytosol] + Magnesium [extracellular space] → ADP [cytosol] + H+ [cytosol] + Magnesium [cytosol] + Phosphate [cytosol]. Magnesium transport via ABC system (EC 3.6.3.2), no gene assigned.
- ATP [cytosol] + H_2O [cytosol] + Manganese [extracellular space] → ADP [cytosol] + H+ [cytosol] + Manganese [cytosol] + Phosphate [cytosol]. Manganese transport via ABC system (EC 3.6.3.35), encoded by WP_062593138.1.
- ATP [cytosol] + H_2O [cytosol] + Molybdate [extracellular space] → ADP [cytosol] + H+ [cytosol] + Molybdate [cytosol] + Phosphate [cytosol]. Molybdate transport via ABC system (EC 3.6.3.29), encoded by WP_062592400.1 or WP_062595939.1 or WP_156468237.1.
- ATP [cytosol] + H_2O [cytosol] + Methanesulfonate [extracellular space] → ADP [cytosol] + H+ [cytosol] + Methanesulfonate [cytosol] + Phosphate [cytosol]. Methanesulfonate transport via ABC system, encoded by WP_082477001.1 and WP_082477437.1.
- ATP [cytosol] + H_2O [cytosol] + Nickel [extracellular space] → ADP [cytosol] + H+ [cytosol] + Nickel [cytosol] + Phosphate [cytosol]. Nickel transport via ABC system (EC 3.6.3.24), encoded by WP_062594065.1 and WP_062597124.1.
- H_2O + NMN → H+ + Nicotinamide + Alpha-D-Ribose 5-phosphate in the cytosol. NMN nucleosidase (EC 3.2.2.14), encoded by WP_062595248.1.
- ATP [cytosol] + H_2O [cytosol] + Nitrate [extracellular space] → ADP [cytosol] + H+ [cytosol] + Nitrate [cytosol] + Phosphate [cytosol]. NO3abc, encoded by WP_062591985.1 or WP_062591987.1 or (WP_062591823.1 and WP_062591826.1).
- ATP [cytosol] + H_2O [cytosol] + Nitrate [periplasm] → ADP [cytosol] + H+ [cytosol] + Nitrate [cytosol] + Phosphate [cytosol]. Nitrate transport via ABC system (periplasm) (EC 3.6.3.26), encoded by WP_062594041.1 or WP_062594050.1 or WP_062595134.1 or (WP_062595134.1 and WP_062595135.1) or (WP_062595134.1 and WP_062595136.1) or (WP_062595134.1 and WP_082477437.1) or (WP_062595134.1 and WP_062595135.1 and WP_062595136.1) or (WP_062595134.1 and WP_062595135.1 and WP_082477437.1) or (WP_062595134.1 and WP_062595136.1 and WP_082477437.1) or (WP_062595134.1 and WP_062595135.1 and WP_062595136.1 and WP_082477437.1).
- ATP [cytosol] + H_2O [cytosol] + Ornithine [periplasm] → ADP [cytosol] + H+ [cytosol] + Ornithine [cytosol] + Phosphate [cytosol]. Ornithine transport via ABC system (periplasm) (EC 3.6.3.21), encoded by WP_062596851.1 or (WP_062595712.1 and WP_062597057.1) or (WP_062596851.1 and WP_062597057.1) or (WP_062596851.1 and WP_062596852.1 and WP_062596853.1) or (WP_062596851.1 and WP_062596852.1 and WP_062597002.1 and WP_062597057.1).

Subsystem: Transport